uncultured (asaldivar93/cobra): Reactions with no subsystem (part 2 of 6)
Organism: an organism or community that the file does not name
1196 reactions and 2689 genes.

182. _211130_RXN_uned
   (S)-S-adenosyl-L-methionine + Dihydrosirohydrochlorin ⇌ PROTON cy + S-Adenosyl-L-homocysteine + Precorrin 3 A  (cytosol)
   Genes: G-509

183. _UROPORIIIMETHYLTRANSA_RXN_uned
   (S)-S-adenosyl-L-methionine + Uroporphyrinogen III ⇌ PROTON cy + S-Adenosyl-L-homocysteine + 3,3',3'',3'''-[(12S,13S)-3,8,13,17-tetrakis(carboxymethyl)-13-methyl-5,10,12,13,20,24-hexahydroporphyrin-2,7,12,18-tetrayl]tetrapropanoic acid  (cytosol)
   Genes: G-508 or G-9411 or STM3477 or G3O-32035 or EG10188

184. _RXN1G_2527_uned
   (S)-S-adenosyl-L-methionine + a cis,cis-delta19-37-C56:2-[acp] + H2O ⇌ a cis-delta19-37-hydroxy-38-methyl-C57:1-[acp] + S-Adenosyl-L-homocysteine + PROTON cy  (cytosol)
   Genes: G185E-4785

185. _RXN_15342_uned
   (S)-S-adenosyl-L-methionine + a trans-delta18-37-hydroxy-20,38-dimethyl-C58:1-[acp] ⇌ a trans-delta18-37-methoxy-20,38-dimethyl-C58:1-[acp] + S-Adenosyl-L-homocysteine + PROTON cy  (cytosol)
   Genes: G185E-4786

186. _RXN_15340_uned
   (S)-S-adenosyl-L-methionine + a cis-delta19-37-hydroxy-38-methyl-C57:1-[acp] ⇌ a cis-delta19-37-methoxy-38-methyl-C57:1-[acp] + S-Adenosyl-L-homocysteine + PROTON cy  (cytosol)
   Genes: G185E-4786

187. _RXN1G_3660_uned
   (S)-S-adenosyl-L-methionine + a cis-delta21-39-hydroxy-40-methyl-C59:1-[acp] ⇌ a trans-delta20-39-hydroxy-40-methyl-C60:1-[acp] + S-Adenosyl-L-homocysteine + PROTON cy  (cytosol)
   Genes: G185E-4788

188. _RXN1G_3641_uned
   (S)-S-adenosyl-L-methionine + a cis-delta21-39-oxo-40-methyl-C59:1-[acp] ⇌ a cis-keto-C60-meroacyl-[acp] + S-Adenosyl-L-homocysteine + PROTON cy  (cytosol)
   Genes: G185E-4787

189. _RXN1G_3613_uned
   (S)-S-adenosyl-L-methionine + a cis,cis-delta21,39-C58:2-[acp] + H2O ⇌ a cis-delta21-39-hydroxy-40-methyl-C59:1-[acp] + S-Adenosyl-L-homocysteine + PROTON cy  (cytosol)
   Genes: G185E-4785

190. _RXN1G_3256_uned
   (S)-S-adenosyl-L-methionine + a trans-delta18-37-methoxy-20,38-dimethyl-C58:1-[acp] ⇌ a trans-methoxy-C60-meroacyl-[acp] + S-Adenosyl-L-homocysteine + PROTON cy  (cytosol)
   Genes: G185E-4635

191. _RXN1G_3232_uned
   (S)-S-adenosyl-L-methionine + a cis-delta19-37-hydroxy-38-methyl-C57:1-[acp] ⇌ a trans-delta18-37-hydroxy-20,38-dimethyl-C58:1-[acp] + S-Adenosyl-L-homocysteine + PROTON cy  (cytosol)
   Genes: G185E-4788

192. _RXN1G_2544_uned
   (S)-S-adenosyl-L-methionine + a cis-delta19-37-methoxy-38-methyl-C57:1-[acp] ⇌ a cis-methoxy-C59-meroacyl-[acp] + S-Adenosyl-L-homocysteine + PROTON cy  (cytosol)
   Genes: G185E-4787

193. _RXN1G_45_uned
   2 (S)-S-adenosyl-L-methionine + a cis,cis-delta19,31-C50:2-[acp] ⇌ 2 S-Adenosyl-L-homocysteine + 2 PROTON cy + a C52-alpha-meroacyl-[acp]  (cytosol)
   Genes: G185E-4787 or G185E-4597

194. _RXN_7605_uned
   (S)-S-adenosyl-L-methionine + Demethylated-methyl-acceptors ⇌ S-Adenosyl-L-homocysteine + Methylated-methyl-acceptors + PROTON cy  (cytosol)

195. _ADENOSYLHOMOCYSTEINASE_RXN_uned
   S-Adenosyl-L-homocysteine + H2O ⇌ L-Homocysteine + Adenosine  (cytosol)
   Genes: G-6562 or HS02273

196. _HOMOCYSMET_RXN_uned
   5 Methyltetrahydropteroyltri L glutamate + L-Homocysteine → Tetrahydropteroyltri L glutamate + L-Methionine  (cytosol)
   Genes: YER091C or G-7121 or AT5G17920 or AT3G03780 or G-9131 or G18NG-10711 or G-11130 or EG10584

197. _RXN_11319_uned
   (S)-S-adenosyl-L-methionine + L-Tyrosine + NADPH ⇌ Dehydroglycine + P-Cresol + 5'-Deoxyadenosine + L-Methionine + NADP+ + PROTON cy  (cytosol)
   Genes: EG11590

198. _RXN0_6734_uned
   (S)-S-adenosyl-L-methionine + 1-O-(methylphosphinato)-5-O-phosphonato-alpha-D-ribofuranose + A(H2) ⇌ 5-phosphonato-alpha-D-ribose cyclic-1,2-phosphate + Methane + 5'-Deoxyadenosine + L-Methionine + PROTON cy + A  (cytosol)
   Genes: EG10719

199. _R221_RXN_uned
   1-Octanol + A ⇌ Octanal + A(H2)  (cytosol)
   Genes: G-111

200. _R222_RXN_uned
   Octanal + NAD+ + H2O → Octanoate (n-C8:0) + NADH + 2 PROTON cy  (cytosol)
   Genes: HS01061 or HS06992 or G-112

201. _R223_RXN_uned
   Octanoate (n-C8:0) + ATP + CoA ⇌ Octanoyl-CoA (n-C8:0CoA) + AMP + Diphosphate  (cytosol)
   Genes: G-113 or G-14690 or YER015W

202. _RXN_13613_uned
   Octanoyl-CoA (n-C8:0CoA) + Malonyl-[acyl-carrier protein] + PROTON cy → 3-Oxodecanoyl-[acyl-carrier protein] + CO2 + CoA  (cytosol)
   Genes: G-15305

203. _RXN_9527_uned
   Octanoyl-ACP (n-C8:0ACP) + Malonyl-[acyl-carrier protein] + PROTON cy ⇌ 3-Oxodecanoyl-[acyl-carrier protein] + CO2 + Acyl carrier protein  (cytosol)
   Genes: AT5G46290 or G185E-6762 or EG10274

204. _RXN_9528_uned
   3-Oxodecanoyl-[acyl-carrier protein] + NADPH + PROTON cy ⇌ (R)-3-Hydroxydecanoyl-[acyl-carrier protein] + NADP+  (cytosol)
   Genes: AT1G24360 or G185E-6762 or HS03575 or HS07256

205. _RXN_9655_uned
   (R)-3-Hydroxydecanoyl-[acyl-carrier protein] ⇌ Trans-Dec-2-enoyl-[acyl-carrier protein] + H2O  (cytosol)
   Genes: G185E-6762 or G-44021 or G66-33210 or EG11284 or EG10273

206. _53314_RXN_uned
   Trans-Dec-2-enoyl-[acyl-carrier protein] ⇌ Cis-delta-3-decenoyl-ACPs  (cytosol)
   Genes: G-44020 or G-44021 or HP0773 or EG10273

207. _RXN0_2141_uned
   Cis-delta-3-decenoyl-ACPs + Malonyl-[acyl-carrier protein] + PROTON cy ⇌ a (5Z)-3-oxo-dodec-5-enoyl-[acp] + Acyl carrier protein + CO2  (cytosol)
   Genes: G-44022 or HP0558 or EG10274

208. _UDPNACETYLGLUCOSAMACYLTRANS_RXN_uned
   UDP-N-acetyl-D-glucosamine + (R)-3-Hydroxytetradecanoyl-[acyl-carrier protein] ⇌ UDP-3-O-(3-hydroxytetradecanoyl)-N-acetylglucosamine + Acyl carrier protein  (cytosol)
   Genes: EG10545

209. _UDPHYDROXYMYRGLUCOSAMNACETYLTRANS_RXN_uned
   (R)-3-Hydroxytetradecanoyl-[acyl-carrier protein] + UDP-3-O-[(3R)-3-hydroxytetradecanoyl]-alpha-D-glucosamine ⇌ UDP-2,3-bis(3-hydroxytetradecanoyl)glucosamine + Acyl carrier protein + PROTON cy  (cytosol)
   Genes: EG10316

210. _231179_RXN_uned
   Cis-hexadec-9-enoyl-[acyl-carrier protein] (n-C16:1) + Malonyl-[acyl-carrier protein] + PROTON cy ⇌ 3-oxo-cis-vaccenoyl-ACPs + CO2 + Acyl carrier protein  (cytosol)
   Genes: EG12606

211. _RXN_9556_uned
   3-oxo-cis-vaccenoyl-ACPs + NADPH + PROTON cy ⇌ (R)-3-hydroxy-cis-vacc-11-enoyl-[acyl-carrier protein] + NADP+  (cytosol)
   Genes: EG11318

212. _RXN_9557_uned
   (R)-3-hydroxy-cis-vacc-11-enoyl-[acyl-carrier protein] ⇌ a ( 2-trans-11-cis)-octadeca-2,11-dienoyl-[acyl-carrier protein] + H2O  (cytosol)
   Genes: EG11284

213. _RXN_9548_uned
   Octadecanoyl-ACP (n-C18:0ACP) + H2O ⇌ Octadecanoate (n-C18:0) + Acyl carrier protein + PROTON cy  (cytosol)

214. _RXN_9632_uned
   Palmitoyl-ACP (n-C16:0ACP) + Malonyl-[acyl-carrier protein] + PROTON cy ⇌ 3-Ketostearoyl-[acp] + CO2 + Acyl carrier protein  (cytosol)
   Genes: G-10790 or G185E-6762

215. _RXN_9633_uned
   3-Ketostearoyl-[acp] + NADPH + PROTON cy ⇌ (R)-3-Hydroxyoctadecanoyl-[acyl-carrier protein] + NADP+  (cytosol)
   Genes: AT1G24360 or G185E-6762

216. _RXN_9634_uned
   (R)-3-Hydroxyoctadecanoyl-[acyl-carrier protein] ⇌ Trans-octadec-2-enoyl-[acyl-carrier protein] + H2O  (cytosol)
   Genes: G185E-6762

217. _RXN_9635_uned
   Trans-octadec-2-enoyl-[acyl-carrier protein] + NADH + PROTON cy ⇌ Octadecanoyl-ACP (n-C18:0ACP) + NAD+  (cytosol)
   Genes: G-10792 or G185E-6762

218. _RXN1G_368_uned
   Octadecanoyl-ACP (n-C18:0ACP) + Malonyl-CoA + PROTON cy ⇌ 3-oxo-arachidoyl-ACPs + CO2 + CoA  (cytosol)
   Genes: G185E-6762

219. _RXN1G_349_uned
   3-oxo-arachidoyl-ACPs + NADPH + PROTON cy ⇌ R-3-hydroxyarachidoyl-ACPs + NADP+  (cytosol)
   Genes: G185E-6762

220. _RXN1G_320_uned
   R-3-hydroxyarachidoyl-ACPs ⇌ a trans-eicos-2-enoyl-[acp] + H2O  (cytosol)
   Genes: G185E-6762

221. _RXN1G_395_uned
   a trans-eicos-2-enoyl-[acp] + NADH + PROTON cy ⇌ Arachidoyl-ACPs + NAD+  (cytosol)
   Genes: G185E-6762

222. _RXN1G_445_uned
   Arachidoyl-ACPs + Malonyl-CoA + PROTON cy ⇌ 3-oxo-behenoyl-ACPs + CO2 + CoA  (cytosol)
   Genes: G185E-6762

223. _RXN1G_469_uned
   3-oxo-behenoyl-ACPs + NADPH + PROTON cy ⇌ R-3-hydroxybehenoyl-ACPs + NADP+  (cytosol)
   Genes: G185E-6762

224. _RXN1G_363_uned
   R-3-hydroxybehenoyl-ACPs ⇌ a trans-docos-2-enoyl-[acp] + H2O  (cytosol)
   Genes: G185E-4778 or G185E-4777 or G185E-6762

225. _RXN1G_30_uned
   a trans-docos-2-enoyl-[acp] ⇌ a cis-docos-3-enoyl-[acp]  (cytosol)
   Genes: G185E-5309 or G185E-5308

226. _RXN1G_26_uned
   a cis-docos-3-enoyl-[acp] + Malonyl-[acyl-carrier protein] + PROTON cy ⇌ a cis-delta5-3-oxo-C24:1-[acp] + Acyl carrier protein + CO2  (cytosol)
   Genes: G185E-6461

227. _RXN_9550_uned
   Cis-hexadec-9-enoyl-[acyl-carrier protein] (n-C16:1) + H2O ⇌ 16:1 + Acyl carrier protein + PROTON cy  (cytosol)
   Genes: AT1G08510 or EG11542

228. _RXN_10654_uned
   Cis-dodec-5-enoyl-[acyl-carrier protein] (n-C12:1) + Malonyl-[acyl-carrier protein] + PROTON cy ⇌ 3-oxo-cis-D7-tetradecenoyl-ACPs + Acyl carrier protein + CO2  (cytosol)
   Genes: EG10274

229. _RXN_10655_uned
   3-oxo-cis-D7-tetradecenoyl-ACPs + NADPH + PROTON cy ⇌ 3-hydroxy-cis-D7-tetraecenoyl-ACPs + NADP+  (cytosol)
   Genes: EG11318

230. _RXN_10656_uned
   3-hydroxy-cis-D7-tetraecenoyl-ACPs ⇌ a (2E,7Z)-tetradeca-2,7-dienoyl-[acp] + H2O  (cytosol)
   Genes: EG11284

231. _RXN_10657_uned
   a (2E,7Z)-tetradeca-2,7-dienoyl-[acp] + NADH + PROTON cy ⇌ Cis-Delta7-tetradecenoyl-ACPs + NAD+  (cytosol)
   Genes: EG11528

232. _RXN_10658_uned
   Cis-Delta7-tetradecenoyl-ACPs + Malonyl-[acyl-carrier protein] + PROTON cy ⇌ 3-oxo-cis-D9-hexadecenoyl-ACPs + Acyl carrier protein + CO2  (cytosol)
   Genes: EG10274

233. _RXN_10659_uned
   3-oxo-cis-D9-hexadecenoyl-ACPs + NADPH + PROTON cy ⇌ 3-hydroxy-cis-D9-hexaecenoyl-ACPs + NADP+  (cytosol)
   Genes: EG11318

234. _RXN_10660_uned
   3-hydroxy-cis-D9-hexaecenoyl-ACPs ⇌ Trans-3-cis-9-palmitoleoyl-[acyl-carrier protein] + H2O  (cytosol)
   Genes: EG11284

235. _RXN_10661_uned
   Trans-3-cis-9-palmitoleoyl-[acyl-carrier protein] + NADH + PROTON cy ⇌ Cis-hexadec-9-enoyl-[acyl-carrier protein] (n-C16:1) + NAD+  (cytosol)
   Genes: EG11528

236. _RXN_11484_uned
   Pimeloyl-[acyl-carrier protein] + L-Alanine + PROTON cy ⇌ 8-Amino-7-oxononanoate + CO2 + Acyl carrier protein  (cytosol)
   Genes: G-318 or EG10121

237. _DAPASYN_RXN_uned
   (S)-S-adenosyl-L-methionine + 8-Amino-7-oxononanoate → S-Adenosyl-4-methylthio-2-oxobutanoate + (7R,8S)-7,8-diaminononanoic acid  (cytosol)
   Genes: G-12146 or EG10117

238. _DETHIOBIOTIN_SYN_RXN_uned
   (7R,8S)-7,8-diaminononanoic acid + CO2 + ATP ⇌ (+)-dethiobiotin + Phosphate + ADP + 3 PROTON cy  (cytosol)
   Genes: EG10120 or G-300

239. _RXN_17472_uned
   (S)-S-adenosyl-L-methionine + S-sulfanyl-[sulfur acceptor] + (+)-dethiobiotin + 2 Reduced ferredoxin + PROTON cy → Unsulfurated-Sulfur-Acceptors + 6-[(4R,5R)-2-oxo-5-(sulfanylmethyl)imidazolidin-4-yl]hexanoic acid + 5'-Deoxyadenosine + L-Methionine + 2 Oxidized ferredoxin  (cytosol)
   Genes: G-80657 or G-301 or AT2G43360 or EG10118

240. _PYRIMSYN1_RXN_uned
   (S)-S-adenosyl-L-methionine + 5-Aminoimidazole ribonucleotide ⇌ 4-Amino-2-methyl-5-phosphomethylpyrimidine + 5'-Deoxyadenosine + L-Methionine + Formate + Carbon monoxide + 3 PROTON cy  (cytosol)
   Genes: AT2G29630 or G-11356 or BSU08790 or EG11585

241. _PYRIMSYN3_RXN_uned
   4-Amino-2-methyl-5-phosphomethylpyrimidine + ATP ⇌ 2-Methyl-4-amino-5-hydroxymethylpyrimidine diphosphate + ADP  (cytosol)
   Genes: AT1G22940 or BSU11710 or G3O-33466 or G3O-34143 or G7135

242. _RXN_12611_uned
   (2R,5Z)-4-methyl-5-[2-(phosphonatooxy)ethylidene]-2,5-dihydro-1,3-thiazole-2-carboxylate + 2-Methyl-4-amino-5-hydroxymethylpyrimidine diphosphate + 2 PROTON cy ⇌ Thiamin monophosphate + CO2 + Diphosphate  (cytosol)
   Genes: EG11586

243. _THI_P_KIN_RXN_uned
   Thiamin monophosphate + ATP → Thiamine diphosphate + ADP  (cytosol)
   Genes: BSU05900 or G6234

244. _BM_Cofactors_uned
   1.615e-07 Thiamine diphosphate [cytosol] + 1.615e-07 Riboflavin [cytosol] + 6.3e-11 Adenosylcobalamin [cytosol] + 2.2e-07 Ubiquinol [intramembrane] + 3.38667e-07 CoA [cytosol] + 2.2e-07 FMN [cytosol] + 2.21e-07 10-Formyltetrahydrofolate [cytosol] + 2.21e-07 FAD [cytosol] + 2.2e-07 Reduced glutathione [cytosol] + 2.23e-07 2-Octaprenylphenol [cytosol] + 2.23e-07 5,10-Methylenetetrahydrofolate [cytosol] + 2.23e-07 Pyridoxal 5'-phosphate [cytosol] + 2.21e-07 (S)-S-adenosyl-L-methionine [cytosol] + 2.23e-07 5,6,7,8-Tetrahydrofolate [cytosol] + 1e-07 Menaquinol [intramembrane] + 2.2e-07 Protoheme [cytosol] → Cofactors [cytosol]

245. _RXN_15732_uned
   2 Fe4S4(+) + 6-hydroxymethyl dihydropterin + A(H2) + 2 1-{4-[(6S,6aR,7R)-3-amino-6,7-dimethyl-1-oxo-1,2,5,6,6a,7-hexahydroimidazo[1,5-f]pteridin-8(9H)-yl]phenyl}-1-deoxy-5-O-(5-O-{[(1S)-1,3-dicarboxypropoxy](hydroxy)phosphoryl}-alpha-D-ribofuranosyl)-D-ribitol + 2 (S)-S-adenosyl-L-methionine ⇌ 2 Fe4S4(2+) + A + 2 5'-Deoxyadenosine + 2 7,8-dihydromethanopterin + 2 2-amino-6-[1-hydroxyethyl]-7-methyl-7,8-dihydropterin + 2 L-Methionine  (cytosol)
   Genes: G-34504

246. _RXN_9228_uned
   2-methoxy-3-methyl-6-all-trans-heptaprenyl-1,4-benzoquinol + O2 + A(H2) ⇌ 2-heptaprenyl-3-methyl-5-hydroxy-6-methoxy-1,4-benzoquinol + H2O + A  (cytosol)

247. _RXN_9243_uned
   2-methoxy-3-methyl-6-all-trans-nonaprenyl-1,4-benzoquinol + O2 + A(H2) ⇌ 3-demethylubiquinol-9 + H2O + A  (cytosol)
   Genes: G-10591 or G-10592

248. _RXN_9236_uned
   2-decaprenyl-6-methoxy-3-methyl-1,4-benzoquinol + O2 + A(H2) ⇌ 2-decaprenyl-5-hydroxy-6-methoxy-3-methyl-1,4-benzoquinol + H2O + A  (cytosol)
   Genes: HS09521 or G-55031

249. _RXN_12104_uned
   an epoxyqueuosine at position 34 of a tRNA containing GUN anticodon + A(H2) ⇌ a queuosine34 in tRNA + A + H2O  (cytosol)
   Genes: G12WB-675 or HP0100 or G7843

250. _OCTAPRENYL_METHYL_METHOXY_BENZOQ_OH_RXN_uned
   2-Octaprenyl-3-methyl-6-methoxy- 1,4-benzoquinol + O2 + A(H2) ⇌ 2-Octaprenyl-3-methyl-5-hydroxy-6-methoxy-1,4-benzoquinol + H2O + A  (cytosol)
   Genes: G-55024 or G6365

251. _RXN_15198_uned
   Tyramine + A + H2O → 4-Hydroxyphenylacetaldehyde + A(H2) + Ammonia  (cytosol)

252. _RXN_15339_uned
   a trans-delta20-39-hydroxy-40-methyl-C60:1-[acp] + A ⇌ a trans-delta20-39-oxo-40-methyl-C60:1-[acp] + A(H2)  (cytosol)
   Genes: G185E-4279

253. _RXN_15338_uned
   a cis-delta21-39-hydroxy-40-methyl-C59:1-[acp] + A ⇌ a cis-delta21-39-oxo-40-methyl-C59:1-[acp] + A(H2)  (cytosol)
   Genes: G185E-4279

254. _RXN1G_1530_uned
   3-oxo-C87-trans-keto-mycolate-pks13 + A(H2) ⇌ C87-trans-keto-mycolate-pks13 + A  (cytosol)
   Genes: G185E-6745

255. _RXN1G_1529_uned
   3-oxo-C86-cis-keto-mycolate-pks13 + A(H2) ⇌ C86-cis-keto-mycolate-pks13 + A  (cytosol)
   Genes: G185E-6745

256. _RXN1G_1528_uned
   3-oxo-C86-trans-methoxy-mycolate-pks13 + A(H2) ⇌ C86-trans-methoxy-mycolate-pks13 + A  (cytosol)
   Genes: G185E-6745

257. _RXN1G_1527_uned
   3-oxo-C85-cis-methoxy-mycolate-pks13 + A(H2) ⇌ C85-cis-methoxy-mycolate-pks13 + A  (cytosol)
   Genes: G185E-6745

258. _RXN1G_1486_uned
   3-oxo-C78-alpha-mycolate-pks13 + A(H2) ⇌ C78-alpha-mycolate-pks13 + A  (cytosol)
   Genes: G185E-6745

259. _RXN_6081_uned
   (S)-2-Acetolactate + A + PROTON cy → Diacetyl + CO2 + A(H2)  (cytosol)

260. _RXN_11036_uned
   Diacetyl + NADH + PROTON cy → R Acetoin + NAD+  (cytosol)
   Genes: YAL060W

261. _RR_BUTANEDIOL_DEHYDROGENASE_RXN_uned
   R Acetoin + NADH + PROTON cy ⇌ (2R,3R)-butane-2,3-diol + NAD+  (cytosol)
   Genes: YAL060W

262. _RXN_11035_uned
   R Acetoin + NADH + PROTON cy ⇌ (2R,3S)-butane-2,3-diol + NAD+  (cytosol)
   Genes: G-6713 or G-17774

263. _RXN_11034_uned
   (3S)-3-hydroxybutan-2-one + NADH + PROTON cy ⇌ (2R,3S)-butane-2,3-diol + NAD+  (cytosol)
   Genes: YAL060W

264. _RXN_11032_uned
   Diacetyl + NADH + PROTON cy → (3S)-3-hydroxybutan-2-one + NAD+  (cytosol)
   Genes: G-6713 or G-6763 or G-17774 or EG12133

265. _SS_BUTANEDIOL_DEHYDROGENASE_RXN_uned
   (3S)-3-hydroxybutan-2-one + NADH + PROTON cy ⇌ (2S,3S)-butane-2,3-diol + NAD+  (cytosol)
   Genes: G-6763 or G-6731 or G-17774

266. _RXN_11738_uned
   2-hydroxy-3-sulfopropanoic acid + A ⇌ 3spyr + A(H2)  (cytosol)
   Genes: G-12225

267. _RXN_11737_uned
   3spyr + L-Glutamate → L-Cysteate + 2-Oxoglutarate  (cytosol)
   Genes: G-12235 or G-12236

268. _RFFTRANS_RXN_uned
   DTDP-4-dehydro-6-deoxy-D-glucose + L-Glutamate ⇌ UIVJXHWSIFBBCY-FQLHZTMTSA-M + 2-Oxoglutarate  (cytosol)
   Genes: EG11456

269. _RXN_15007_uned
   L-Glutamate + LysW-L-glutamate 5-semialdehyde ⇌ LysW-L-ornithine + 2-Oxoglutarate  (cytosol)
   Genes: G-17815

270. _GLUTDEHYD_RXN_uned
   PROTON cy + Ammonia + 2-Oxoglutarate + NADPH → L-Glutamate + H2O + NADP+  (cytosol)
   Genes: G-135 or YOR375C or YAL062W or G-10249 or EG10404 or EG10403 or EG10372

271. _RXN_7737_uned
   (2S)-2,3,4,5-tetrahydropyridine-2,6-dicarboxylate + L-Glutamate + H2O + PROTON cy → LL-2,6-Diaminoheptanedioate + 2-Oxoglutarate  (cytosol)
   Genes: AT4G33680 or G-12008

272. _TYROSINE_AMINOTRANSFERASE_RXN_uned
   L-Tyrosine + 2-Oxoglutarate ⇌ 3-(4-Hydroxyphenyl)pyruvate + L-Glutamate  (cytosol)
   Genes: HS06761 or G-9315 or G-11537 or YGL202W or G-27194 or YHR137W or G-58769 or G-272 or EG11040 or EG10096

273. _METHYLASPARTATE_MUTASE_RXN_uned
   L-Glutamate ⇌ (2S,3S)-2-amino-3-methylbutanedioate  (cytosol)
   Genes: G-681 or G-682 or G-9243 or G-12546 or G-12547

274. _GLURS_RXN_uned
   TRNA (Glu) + L-Glutamate + ATP → L-Glutamyl-tRNA(Glu) + Diphosphate + AMP  (cytosol)
   Genes: G-10660 or G-10739 or EG10407

275. _GLUTRNAREDUCT_RXN_uned
   L-Glutamyl-tRNA(Glu) + NADPH + PROTON cy → L-Glutamate 1-semialdehyde + NADP+ + TRNA (Glu)  (cytosol)
   Genes: AT1G09940 or AT1G58290 or EG10427

276. _GSAAMINOTRANS_RXN_uned
   L-Glutamate 1-semialdehyde → 5-Amino-4-oxopentanoate  (cytosol)
   Genes: AT5G63570 or G-10076 or EG10432

277. _PORPHOBILSYNTH_RXN_uned
   2 5-Amino-4-oxopentanoate → Porphobilinogen + PROTON cy + 2 H2O  (cytosol)
   Genes: G-9030 or G-10084 or HS07501 or EG10428

278. _OHMETHYLBILANESYN_RXN_uned
   4 Porphobilinogen + H2O → 4 Ammonia + Hydroxymethylbilane  (cytosol)
   Genes: AT5G08280 or G-9032 or HS07607 or EG10429

279. _UROGENIIISYN_RXN_uned
   Hydroxymethylbilane ⇌ Uroporphyrinogen III + H2O  (cytosol)
   Genes: AT2G26540 or HS07569 or EG10430

280. _UROGENDECARBOX_RXN_uned
   4 PROTON cy + Uroporphyrinogen III → 4 CO2 + Coproporphyrinogen III  (cytosol)
   Genes: G-9033 or G-9152 or G-11371 or HS04993 or BSU10120 or EG11543

281. _RXN0_1461_uned
   Coproporphyrinogen III + O2 + 2 PROTON cy → 2 CO2 + Protoporphyrinogen IX + 2 H2O  (cytosol)
   Genes: G-9034 or AT1G03475 or G-9144 or HS01369 or EG12189

282. _PROTOPORGENOXI_RXN_uned
   3 O2 + Protoporphyrinogen IX → 3 Hydrogen peroxide + Protoporphyrin  (cytosol)
   Genes: AT4G01690 or G-9139 or HS07011 or G-15222 or EG11485

283. _PROTOHEMEFERROCHELAT_RXN_uned
   Protoporphyrin + Fe2+ → Protoheme + 2 PROTON cy  (cytosol)
   Genes: G-9035 or G-14831 or HS00891 or G7266 or EG11735 or EG10431

284. _DIAMINOPIMDECARB_RXN_uned
   Meso-2,6-Diaminoheptanedioate + PROTON cy → L-Lysine + CO2  (cytosol)
   Genes: G-5081 or AT3G14390 or AT5G11880 or EG10549

285. _6327_RXN_uned
   OJZCATPXPWFLHF-HPUCEMLMSA-N + L-Lysine + ATP ⇌ PROTON cy + Phosphate + UDP-N-acetylmuramoyl-L-alanyl-gamma-D-glutamyl-L-lysine + ADP  (cytosol)
   Genes: G-9473 or G-12446

286. _63210_RXN_uned
   UDP-N-acetylmuramoyl-L-alanyl-gamma-D-glutamyl-L-lysine + D-Alanyl-D-alanine + ATP ⇌ PROTON cy + UDP-N-acetylmuramoyl-L-alanyl-D-glutamyl-L-lysyl-D-alanyl-D-alanine + Phosphate + ADP  (cytosol)
   Genes: G-9475

287. _DTDPGLUCOSEPP_RXN_uned
   DTTP + 1-O-phosphono-alpha-D-glucopyranose + PROTON cy ⇌ DTDPglucose + Diphosphate  (cytosol)
   Genes: G-14788 or G-14824 or G-14872 or G-14873 or G-14891 or G-15268 or G-15349 or G-16079 or G-17639 or G-17851 or G-17882 or G-27219 or G-12396 or G-44102 or G-44655 or G-58749 or EG11454 or EG11978

288. _DTDPGLUCDEHYDRAT_RXN_uned
   DTDPglucose → H2O + DTDP-4-dehydro-6-deoxy-D-glucose  (cytosol)
   Genes: G-14772 or G-14822 or G-14871 or G-14874 or G-14890 or G-15269 or G-15350 or G-16080 or G-17640 or G-17852 or G-17881 or G-27220 or G-12397 or G-44101 or G-44656 or EG11453 or EG12412

289. _DTDPDEHYDRHAMEPIM_RXN_uned
   DTDP-4-dehydro-6-deoxy-D-glucose → DTDP-4-KETO-L-RHAMNOSE  (cytosol)
   Genes: G-15270 or G-16081 or G-27221 or G-44657 or AT1G63000 or EG11979

290. _DTDPDEHYRHAMREDUCT_RXN_uned
   DTDP-4-KETO-L-RHAMNOSE + NADPH + PROTON cy ⇌ Thymidine 5'-(trihydrogen diphosphate), P'-(6-deoxy-beta-L-mannopyranosyl) ester + NADP+  (cytosol)
   Genes: G-15271 or G-27222 or AT1G63000

291. _ACYLCOADEHYDROG_RXN_uned
   2,3,4-saturated fatty acyl CoA(4-) + ETF-Oxidized + PROTON cy → 2,3-trans-enoyl CoA + ETF-Reduced  (cytosol)
   Genes: G6105

292. _BUTYRYL_COA_DEHYDROGENASE_RXN_uned
   Crotonoyl-CoA + ETF-Reduced → Butanoyl-CoA + ETF-Oxidized + PROTON cy  (cytosol)
   Genes: G-93 or G-9255 or G-10257 or HS04619 Closed in the default model.

293. _RXN_2802_uned
   2 Acetyl-CoA + CO2 + ETF-Oxidized + 2 NADPH + 2 PROTON cy → CoA + ETF-Reduced + Glyoxylate + 2 NADP+ + Propanoyl-CoA  (cytosol) Closed in the default model.

294. _SERINE_GLYOXYLATE_AMINOTRANSFERASE_RXN_uned
   Glyoxylate + L-Serine ⇌ Glycine + Hydroxypyruvate  (cytosol)
   Genes: G-3301 or G-3286 or AGT1

295. _5_AMINOLEVULINIC_ACID_SYNTHASE_RXN_uned
   PROTON cy + Glycine + Succinyl-CoA → CO2 + CoA + 5-Amino-4-oxopentanoate  (cytosol)
   Genes: G-9025 or G-10074 or HS08311 or HS00424 or G-34494

296. _GLYRIBONUCSYN_RXN_uned
   5-Phospho-beta-D-ribosylamine + ATP + Glycine ⇌ PROTON cy + ADP + Phosphate + N1-(5-Phospho-D-ribosyl)glycinamide  (cytosol)
   Genes: YGL234W or HS08358 or EG10792

297. _GARTRANSFORMYL2_RXN_uned
   N1-(5-Phospho-D-ribosyl)glycinamide + Formate + ATP → PROTON cy + N2-Formyl-N1-(5-phospho-D-ribosyl)glycinamide + ADP + Phosphate  (cytosol)
   Genes: G-11184 or EG11809

298. _3_OXOACYL_ACP_SYNTH_RXN_uned
   Saturated-Fatty-Acyl-ACPs + Malonyl-[acyl-carrier protein] + PROTON cy → 3-oxoacyl-[acyl-carrier-protein] + CO2 + Acyl carrier protein  (cytosol)
   Genes: AT5G46290 or EG10274 or EG12606 Closed in the default model.

299. _RXN_11474_uned
   Malonyl-[acp] methyl ester + Malonyl-[acyl-carrier protein] + PROTON cy ⇌ 3-Ketoglutaryl-[acp] methyl ester + CO2 + Acyl carrier protein  (cytosol)

300. _RXN_11476_uned
   3-Ketoglutaryl-[acp] methyl ester + NADPH + PROTON cy ⇌ 3-Hydroxyglutaryl-[acyl-carrier protein] methyl ester + NADP+  (cytosol)
   Genes: EG11318

301. _RXN_11477_uned
   3-Hydroxyglutaryl-[acyl-carrier protein] methyl ester ⇌ Enoylglutaryl-[acyl-carrier protein] methyl ester + H2O  (cytosol)
   Genes: EG11284

302. _RXN_11478_uned
   Enoylglutaryl-[acyl-carrier protein] methyl ester + NADH + PROTON cy ⇌ Glutaryl-[acyl-carrier protein] methyl ester + NAD+  (cytosol)
   Genes: EG11528

303. _RXN_11479_uned
   Glutaryl-[acyl-carrier protein] methyl ester + Malonyl-[acyl-carrier protein] + PROTON cy ⇌ 3-Ketopimeloyl-[acp] methyl ester + CO2 + Acyl carrier protein  (cytosol)
   Genes: EG10274

304. _RXN_11480_uned
   3-Ketopimeloyl-[acp] methyl ester + NADPH + PROTON cy ⇌ 3-Hydroxypimeloyl-[acyl-carrier protein] methyl ester + NADP+  (cytosol)
   Genes: EG11318

305. _RXN_11481_uned
   3-Hydroxypimeloyl-[acyl-carrier protein] methyl ester ⇌ Enoylpimeloyl-[acyl-carrier protein] methyl ester + H2O  (cytosol)
   Genes: EG11284

306. _RXN_11482_uned
   Enoylpimeloyl-[acyl-carrier protein] methyl ester + NADH + PROTON cy ⇌ Pimeloyl-[acyl-carrier protein] methyl ester + NAD+  (cytosol)
   Genes: EG11528

307. _RXN_11483_uned
   Pimeloyl-[acyl-carrier protein] methyl ester + H2O ⇌ Pimeloyl-[acyl-carrier protein] + Methanol + PROTON cy  (cytosol)
   Genes: G-58840 or G-15494 or G-15495 or G-17965 or HP0287 or EG10122

308. _METHANOL_DEHYDROGENASE_RXN_uned
   Methanol + NAD+ → PROTON cy + Formaldehyde + NADH  (cytosol)
   Genes: G-12006 or G18NG-12424 or G3O-32155

309. _RXN_2881_uned
   Formaldehyde + 5,6,7,8-Tetrahydrofolate → 5,10-Methylenetetrahydrofolate + H2O  (cytosol)

310. _3_CH3_2_OXOBUTANOATE_OH_CH3_XFER_RXN_uned
   3-Methyl-2-oxobutanoate + 5,10-Methylenetetrahydrofolate + H2O ⇌ 2-Dehydropantoate + 5,6,7,8-Tetrahydrofolate  (cytosol)
   Genes: AT2G46110 or AT3G61530 or YBR176W or EG11675

311. _2_DEHYDROPANTOATE_REDUCT_RXN_uned
   PROTON cy + 2-Dehydropantoate + NADPH ⇌ (R)-Pantoate + NADP+  (cytosol)
   Genes: G-16015 or EG10495 or G6239

312. _PANTOATE_BETA_ALANINE_LIG_RXN_uned
   Beta-Alanine + (R)-Pantoate + ATP → PROTON cy + (R)-Pantothenate + Diphosphate + AMP  (cytosol)
   Genes: G-7143 or AT5G48840 or YIL145C or EG11746

313. _PANTOTHENATE_KIN_RXN_uned
   (R)-Pantothenate + ATP ⇌ PROTON cy + D-4'-Phosphopantothenate + ADP  (cytosol)
   Genes: AT1G60440 or AT4G32180 or YDR531W or HS07852 or HS04372 or HS13177 or HS08249 or HP0862 or EG10922

314. _P_PANTOCYSLIG_RXN_uned
   D-4'-Phosphopantothenate + L-Cysteine + CTP → PROTON cy + N-((R)-4-Phosphopantothenoyl)-L-cysteine + Diphosphate + CMP  (cytosol)
   Genes: EG10004

315. _3_OXOACYL_ACP_REDUCT_RXN_uned
   3-oxoacyl-[acyl-carrier-protein] + NADPH + PROTON cy ⇌ (3R)-3-Hydroxyacyl-[acyl-carrier protein] + NADP+  (cytosol)
   Genes: AT1G24360 or G-12256 or YKL055C or EG11318

316. _3_HYDROXYDECANOYL_ACP_DEHYDR_RXN_uned
   (3R)-3-Hydroxyacyl-[acyl-carrier protein] ⇌ trans-2,3-Dehydroacyl-[acyl-carrier protein] + H2O  (cytosol)
   Genes: G66-33210 or G3O-31118 or EG11284 or EG10273

317. _ENOYL_ACP_REDUCT_NADH_RXN_uned
   trans-2,3-Dehydroacyl-[acyl-carrier protein] + NADH + PROTON cy ⇌ Saturated-Fatty-Acyl-ACPs + NAD+  (cytosol)
   Genes: G-10792 or G-15302 or G-15301 or EG11528

318. _ENOYL_ACP_REDUCT_NADPH_RXN_uned
   NADPH + trans-2,3-Dehydroacyl-[acyl-carrier protein] + PROTON cy ⇌ Saturated-Fatty-Acyl-ACPs + NADP+  (cytosol)
   Genes: BSU08650 or G3O-29006 or EG11528

319. _FHLMULTI_RXN_uned
   PROTON cy + Formate → CO2 + H2  (cytosol)
   Genes: EG10285 or EG10478 or EG10475 or EG10480 or EG10479 or EG10476 or EG10477 Closed in the default model.

320. _ALTRO_OXIDOREDUCT_RXN_uned
   PROTON cy + NADH + D-Tagaturonate ⇌ NAD+ + D-Altronate  (cytosol)
   Genes: EG11065

321. _ALTRODEHYDRAT_RXN_uned
   D-Altronate → H2O + 2-Dehydro-3-deoxy-D-gluconate  (cytosol)
   Genes: EG12734

322. _DEOXYGLUCONOKIN_RXN_uned
   2-Dehydro-3-deoxy-D-gluconate + ATP → PROTON cy + 2-Dehydro-3-deoxy-D-gluconate 6-phosphate + ADP  (cytosol)
   Genes: G-3767 or G-12013 or G-15926 or G-15949 or G-44177 or EG12253

323. _KDPGALDOL_RXN_uned
   2-Dehydro-3-deoxy-D-gluconate 6-phosphate → Glyceraldehyde 3-phosphate + Pyruvate  (cytosol)
   Genes: G-3765 or G-3788 or G-12014 or G-17632 or G-44178 or EG10256

324. _BM_Intracellular_Metabolites_uned
   1e-06 D-Ribose 5-phosphate + 1e-06 1,6-di-O-phosphono-beta-D-fructofuranose + 3e-06 Beta-D-Fructose 6-phosphate + 3e-06 Glyceraldehyde 3-phosphate + 1.5e-07 6-Phospho-D-gluconate + 3e-09 2-Dehydro-3-deoxy-D-gluconate 6-phosphate + 6e-06 3-Phospho-D-glycerate + 5e-06 Phosphoenolpyruvate + 1.5e-05 Pyruvate + 1e-07 Acetyl-CoA + 2e-06 Succinate + 4e-06 L-Malate + 1e-06 Fumarate + 1e-06 Citrate + 1e-06 (R)-Glycerate + 2.9e-05 Diphosphate → Intracellular_Metabolites  (cytosol)

325. _2131_RXN_uned
   Pyruvate + (S)-Methylmalonyl-CoA → Oxaloacetate + Propanoyl-CoA  (cytosol)
   Genes: G-14763 or G-14762 or G-14761

326. _PEPCARBOXYKIN_RXN_uned
   Oxaloacetate + ATP → CO2 + Phosphoenolpyruvate + ADP  (cytosol)
   Genes: AT4G37870 or G-15381 or EG10688

327. _UDPNACETYLGLUCOSAMENOLPYRTRANS_RXN_uned
   UDP-N-acetyl-D-glucosamine + Phosphoenolpyruvate ⇌ BEGZZYPUNCJHKP-DBYWSUQTSA-K + Phosphate  (cytosol)
   Genes: G185E-5489 or G-11844 or G-11845 or EG11358

328. _UDPNACETYLMURAMATEDEHYDROG_RXN_uned
   PROTON cy + NADPH + BEGZZYPUNCJHKP-DBYWSUQTSA-K → NADP+ + NQBRVZNDBBMBLJ-MQTLHLSBSA-K  (cytosol)
   Genes: G-9474 or G185E-4610 or EG11205

329. _UDP_NACMUR_ALA_LIG_RXN_uned
   L-Alanine + NQBRVZNDBBMBLJ-MQTLHLSBSA-K + ATP ⇌ PROTON cy + NTMMCWJNQNKACG-KBKUWGQMSA-K + Phosphate + ADP  (cytosol)
   Genes: G185E-6360 or G-11843 or EG10619

330. _UDP_NACMURALA_GLU_LIG_RXN_uned
   NTMMCWJNQNKACG-KBKUWGQMSA-K + D-Glutamate + ATP ⇌ OJZCATPXPWFLHF-HPUCEMLMSA-N + Phosphate + ADP + PROTON cy  (cytosol)
   Genes: G-9476 or G185E-6363 or EG10620

331. _GLUC1PADENYLTRANS_RXN_uned
   PROTON cy + 1-O-phosphono-alpha-D-glucopyranose + ATP → ADPglucose + Diphosphate  (cytosol)
   Genes: G-1243 or G-1242 or G-1302 or G-1301 or GIO2-1211 or GIO2-230 or G185E-5383 or G-55148 or EG10379

332. _GLYCOGENSYN_RXN_uned
   ADPglucose ⇌ 1,4-alpha-D-glucan + ADP  (cytosol)
   Genes: G-1321 or G-1322 or GIO2-1735 or AT5G24300 or EG10377

333. _GLYCOGEN_BRANCH_RXN_uned
   1,4-alpha-D-glucan → Glycogen  (cytosol)
   Genes: EG10378

334. _GLYCOPHOSPHORYL_RXN_uned
   Glycogen + Phosphate → CPD0-971 + 1-O-phosphono-alpha-D-glucopyranose  (cytosol)
   Genes: YPR160W or G-14902 or HS02178 or HS02099 or HS00949 or EG10380 Closed in the default model.

335. _RXN0_5146_uned
   CPD0-971 + H2O → Maltotetraose + CPD0-1027  (cytosol)
   Genes: EG10381

336. _RXN_21092_uned
   CPD0-1027 + Phosphate ⇌ Amylotriose + 1-O-phosphono-alpha-D-glucopyranose  (cytosol)
   Genes: EG10560

337. _PHOSPHOGLUCMUT_RXN_uned
   1-O-phosphono-alpha-D-glucopyranose ⇌ D-Glucose 6-phosphate  (cytosol)
   Genes: EG12144 or G185E-7330 or G-43921 or G-12038 or YKL127W or YMR105C or AT5G51820 or HS09924 or HS01335 or G-4642 or G-4541 or G-1241 or G-80688

338. _PGLUCISOM_RXN_uned
   D-Glucose 6-phosphate ⇌ Beta-D-Fructose 6-phosphate  (cytosol)
   Genes: G-1641 or AT4G24620 or G-9931 or G-9935 or HS02693 or G-196 or G-14846 or YBR196C or G-9170 or G-12037 or G-3205 or G185E-5101 or G-58750 or EG10702

339. _6PFRUCTPHOS_RXN_uned
   ATP + Beta-D-Fructose 6-phosphate → PROTON cy + ADP + 1,6-di-O-phosphono-beta-D-fructofuranose  (cytosol)
   Genes: G-15965 or G-197 or G-9934 or HS06881 or HS07832 or HS00894 or G-17785 or YMR205C or YGR240C or EG10699 or EG10700

340. _F16BDEPHOS_RXN_uned
   1,6-di-O-phosphono-beta-D-fructofuranose + H2O → Beta-D-Fructose 6-phosphate + Phosphate  (cytosol)
   Genes: G-405 or G-11888 or AT1G43670 or AT3G54050-WS or HS09189 or HS05462 or EG10727 or EG11239 or EG11245 or EG11517 or EG10283

341. _FRUCTOSE_6_PHOSPHATE_PHOSPHOKETOLASE_RXN_uned
   Phosphate + Beta-D-Fructose 6-phosphate → H2O + D-Erythrose 4-phosphate + Acetyl phosphate  (cytosol)
   Genes: G-9716 or G-9717 or G-9941

342. _PHOSACETYLTRANS_RXN_uned
   Phosphate + Acetyl-CoA ⇌ Acetyl phosphate + CoA  (cytosol)
   Genes: G-102 or G-357 or G-228 or G-153 or G-2721 or G-9946 or G-10258 or G-12228 or STM2047 or GIO2-991 or EG20173 or G7288

343. _RXN_2364_uned
   2-sulfoacetaldehyde + Phosphate ⇌ PROTON cy + Acetyl phosphate + Sulfite  (cytosol)
   Genes: XSC or G-2681 or G-2722 or G-2724 or G-12229

344. _HISTPRATPHYD_RXN_uned
   1-(5-Phosphoribosyl)-ATP + H2O ⇌ 1-(5-Phosphoribosyl)-AMP + Diphosphate + PROTON cy  (cytosol)
   Genes: G-80664 or G-217 or AT1G31860 or EG10451

345. _HISTCYCLOHYD_RXN_uned
   1-(5-Phosphoribosyl)-AMP + H2O ⇌ 1-(5-Phosphoribosyl)-5-[(5-phosphoribosylamino)methylideneamino]imidazole-4-carboxamide  (cytosol)
   Genes: G-217 or AT1G31860 or EG10451

346. _PRIBFAICARPISOM_RXN_uned
   1-(5-Phosphoribosyl)-5-[(5-phosphoribosylamino)methylideneamino]imidazole-4-carboxamide ⇌ 5-[(5-phospho-1-deoxyribulos-1-ylamino)methylideneamino]-1-(5-phosphoribosyl)imidazole-4-carboxamide  (cytosol)
   Genes: G-218 or AT2G36230 or EG10444

347. _GLUTAMIDOTRANS_RXN_uned
   5-[(5-phospho-1-deoxyribulos-1-ylamino)methylideneamino]-1-(5-phosphoribosyl)imidazole-4-carboxamide + L-Glutamine → PROTON cy + L-Glutamate + D-erythro-1-(Imidazol-4-yl)glycerol 3-phosphate + 5-Amino-1-(5-Phospho-D-ribosyl)imidazole-4-carboxamide  (cytosol)
   Genes: EG10450 or EG10448 or AT4G26900 or G-219 or G-220

348. _RXN_10066_uned
   5-Amino-1-(5-Phospho-D-ribosyl)imidazole-4-carboxamide + Formate + ATP → 5-Formamido-1-(5-phospho-D-ribosyl)imidazole-4-carboxamide + ADP + Phosphate  (cytosol)
   Genes: G-11182

349. _IMIDPHOSDEHYD_RXN_uned
   D-erythro-1-(Imidazol-4-yl)glycerol 3-phosphate → 3-(Imidazol-4-yl)-2-oxopropyl phosphate + H2O  (cytosol)
   Genes: G-211 or AT3G22425 or EG10445

350. _GLUTRACE_RXN_uned
   L-Glutamate ⇌ D-Glutamate  (cytosol)
   Genes: G185E-5517 or G-11846 or EG11204

351. _RXN_12234_uned
   CPD-13162 + L-Glutamate → CPD-13163 + 2-Oxoglutarate  (cytosol)
   Genes: G-12619

352. _BRANCHED_CHAINAMINOTRANSFERVAL_RXN_uned
   L-Glutamate + 3-Methyl-2-oxobutanoate ⇌ L-Valine + 2-Oxoglutarate  (cytosol)
   Genes: G-9096 or YHR208W or G-9241 or EG10497

353. _ORNITHINE_GLU_AMINOTRANSFERASE_RXN_uned
   Ornithine + 2-Oxoglutarate ⇌ L-Glutamate + L-Glutamate 5-semialdehyde  (cytosol)
   Genes: G-277 or G-5882 or HS00832 or YLR438W or G-8985 or G-14643 or AT5G46180

354. _L_GLN_FRUCT_6_P_AMINOTRANS_RXN_uned
   Beta-D-Fructose 6-phosphate + L-Glutamine ⇌ D-Glucosamine 6-phosphate + L-Glutamate  (cytosol)
   Genes: G-10016 or HS09974 or G-10018 or G-12599 or G-12600 or G-14914 or AT3G24090 or G-58748 or EG10382

355. _54210_RXN_uned
   D-Glucosamine 6-phosphate ⇌ D-Glucosamine 1-phosphate  (cytosol)
   Genes: EG11553 or G-58750 or G-12601

356. _RXN_12231_uned
   PROTON cy + D-Glucosamine 1-phosphate + GTP ⇌ CPD-13160 + Diphosphate  (cytosol)
   Genes: G-12602

357. _RXN_12232_uned
   CPD-13160 + Acetyl-CoA ⇌ PROTON cy + CPD-13161 + CoA  (cytosol)
   Genes: G-12615

358. _RXN_12233_uned
   CPD-13161 → CPD-13162 + H2O  (cytosol)
   Genes: G-12617

359. _HISTOLDEHYD_RXN_uned
   L-Histidinol + NAD+ ⇌ PROTON cy + (2S)-2-amino-3-(1H-imidazol-4-yl)propanal + NADH  (cytosol)
   Genes: EG10447

360. _HISTALDEHYD_RXN_uned
   (2S)-2-amino-3-(1H-imidazol-4-yl)propanal + NAD+ + H2O → 2 PROTON cy + L-Histidine + NADH  (cytosol)
   Genes: EG10447

361. _HISTIDINE_AMMONIA_LYASE_RXN_uned
   L-Histidine ⇌ Ammonia + Urocanate  (cytosol)
   Genes: G-9038 or G-9037 or HS01466

362. _UROCANATE_HYDRATASE_RXN_uned
   Urocanate + H2O → 3-(5-oxo-1,4-dihydroimidazol-4-yl)propanoic acid  (cytosol)
   Genes: G-303 or G-9042

363. _IMIDAZOLONEPROPIONASE_RXN_uned
   3-(5-oxo-1,4-dihydroimidazol-4-yl)propanoic acid + H2O ⇌ N-Formimidoyl-L-glutamate  (cytosol)
   Genes: G-304 or G-9043

364. _FORMIMINOGLUTAMATE_DEIMINASE_RXN_uned
   H2O + N-Formimidoyl-L-glutamate ⇌ Ammonia + N-Formyl-L-glutamate  (cytosol)
   Genes: G-9040

365. _N_FORMYLGLUTAMATE_DEFORMYLASE_RXN_uned
   N-Formyl-L-glutamate + H2O → L-Glutamate + Formate  (cytosol)
   Genes: G-9041

366. _RXN0_723_uned
   Formate + CTP + PROTON cy → DCTP + CO2 + H2O  (cytosol)
   Genes: EG11417

367. _DCDPKIN_RXN_uned
   DCDP + ATP ⇌ DCTP + ADP  (cytosol)
   Genes: HS04463 or HS00300 or AT4G09320 or YKL067W or EG10650 or EG10032

368. _DCTP_DEAM_RXN_uned
   PROTON cy + H2O + DCTP → Ammonia + DUTP  (cytosol)
   Genes: G-12116 or EG11418

369. _DUTP_PYROP_RXN_uned
   DUTP + H2O → PROTON cy + DUMP + Diphosphate  (cytosol)
   Genes: G-12118 or HS05235 or AT3G46940 or G7164 or EG10251

370. _RXN_15123_uned
   2-iminiobutanoate + H2O + PROTON cy → 2-Oxobutanoate + Ammonia  (cytosol)
   Genes: STM4458

371. _TETRAACYLDISACC4KIN_RXN_uned
   Lipid A Disaccharide + ATP ⇌ PROTON cy + 2,3,2'3'-Tetrakis(beta-hydroxymyristoyl)-D-glucosaminyl-1,6-beta-D-glucosamine 1,4'-bisphosphate + ADP  (cytosol)
   Genes: EG11409